One subsystem of metaCyc (sthiele/pyasp), a genome-scale metabolic model of an organism or community that the file does not name: 5 reactions.
The model file names no subsystems; reactions are grouped by the subsystem or pathway that their identifiers have in BiGG, VMH, KEGG or MetaCyc, so a group may be only a fragment of its pathway.

1. GDP diphosphokinase
   ATP: C10H13N5O13P3 + GDP: C10H12N5O11P2 <-> H+: H + AMP: C10H12N5O7P + ppGpp: C10H12N5O17P4  (CCO-CYTOSOL)

2. ATP:GTP 3'-pyrophosphotransferase
   GTP: C10H12N5O14P3 + ATP: C10H13N5O13P3 <-> H+: H + pppGpp: C10H12N5O20P5 + AMP: C10H12N5O7P  (CCO-CYTOSOL)

3. guanosine 3'-diphosphate 5'-triphosphate 3'-diphosphatase
   pppGpp: C10H12N5O20P5 + H2O: H2O <-> H+: H + GTP: C10H12N5O14P3 + diphosphate: HO7P2  (CCO-CYTOSOL)

4. Guanosine-3',5'-bis(diphosphate) 3'-pyrophosphohydrolase
   ppGpp: C10H12N5O17P4 + H2O: H2O <-> H+: H + diphosphate: HO7P2 + GDP: C10H12N5O11P2  (CCO-CYTOSOL)

5. Guanosine 3'-diphosphate 5'-triphosphate 5'-phosphohydrolase
   H2O: H2O + pppGpp: C10H12N5O20P5 <-> H+: H + phosphate: HO4P + ppGpp: C10H12N5O17P4  (CCO-CYTOSOL)

Subsystem: ppGpp biosynthesis